Paenibacillus_polymyxa_IIF5SW_B3 (RamanLab/Metabolic-Modelling-of-the-ISS-Microbiome): Oxidative Phosphorylation
Organism: Paenibacillus polymyxa
11 reactions and 24 genes.
The model file names no subsystems; reactions are grouped by the subsystem or pathway that their identifiers have in BiGG, VMH, KEGG or MetaCyc, so a group may be only a fragment of its pathway.

1. hydrogenase (ubiquinone-8: 2 protons), EC 1.18.99.1
   2 H+ [cytosol] + H2 [cytosol] + Ubiquinone-8 [cytosol] -> 2 H+ [extracellular space] + Ubiquinol-8 [cytosol]
   Genes: HUN97_19635 and HUN97_19440

2. succinate dehyrdogenase
   FADH2 + Ubiquinone-8 -> FAD + H+ + Ubiquinol-8  (cytosol)
   Genes: (HUN97_18200 and HUN97_18205) or HUN97_18210

3. quinone reductase, EC 1.6.5.3, 1.6.5.2
   NADH + H+ + 2-Demethylmenaquinone 8 -> NAD + 2-Demethylmenaquinol 8  (cytosol)
   Genes: HUN97_18370 and HUN97_15795 and HUN97_15015 and HUN97_18275

4. lactate oxidation, EC 1.1.2.3
   L-Lactate + Ubiquinone-8 -> Pyruvate + Ubiquinol-8  (cytosol)
   Genes: HUN97_13640 and HUN97_23675

5. cytochrome oxidase bo3 (ubiquinol-8: 2.5 protons)
   0.5 O2 [cytosol] + 2.5 H+ [cytosol] + Ubiquinol-8 [cytosol] -> H2O [cytosol] + 2.5 H+ [extracellular space] + Ubiquinone-8 [cytosol]
   Genes: HUN97_19505 or HUN97_19510 or (HUN97_19635 and HUN97_19445 and HUN97_19440 and HUN97_19640) or HUN97_18210

6. formate dehydrogenase (quinone-8: 2 protons), EC 1.2.2.1
   Formate [cytosol] + 3 H+ [cytosol] + Ubiquinone-8 [cytosol] -> CO2 [cytosol] + 2 H+ [extracellular space] + Ubiquinol-8 [cytosol]
   Genes: HUN97_12635

7. Nitrate reductase (Ubiquinol-8), EC 1.7.99.4
   2 H+ [cytosol] + Nitrate [cytosol] + Ubiquinol-8 [cytosol] -> H2O [cytosol] + 2 H+ [extracellular space] + Nitrite [cytosol] + Ubiquinone-8 [cytosol]
   Genes: HUN97_08700 and HUN97_08710 and HUN97_08705 and HUN97_08715

8. Nitrate reductase (Menaquinol-8)
   2 H+ [cytosol] + Nitrate [cytosol] + Menaquinol 8 [cytosol] <-> H2O [cytosol] + 2 H+ [extracellular space] + Nitrite [cytosol] + Menaquinone 8 [cytosol]
   Genes: (HUN97_21735 and HUN97_10645 and HUN97_10665) or (HUN97_08700 and HUN97_08705 and HUN97_08710 and HUN97_08715)

9. NADH dehydrogenase (menaquinone-8 & 0 protons), EC 1.6.5.3
   NADH + H+ + Menaquinone 8 -> NAD + Menaquinol 8  (cytosol)
   Genes: HUN97_18370 and HUN97_15795 and HUN97_15015 and HUN97_18275

10. glycerol-3-phosphate dehydrogenase (menaquinone-8), EC 1.1.99.5
   Glycerol-3-phosphate + Menaquinone 8 -> Glycerone-phosphate + Menaquinol 8  (cytosol)
   Genes: HUN97_15580

11. L-Lactate dehydrogenase (menaquinone), EC 1.1.2.3
   L-Lactate + Menaquinone 8 -> Pyruvate + Menaquinol 8  (cytosol)
   Genes: HUN97_13640 and HUN97_23675